sf301 (PaulineGHG/aucomana): inosine-5'-phosphate biosynthesis III
Organism: an organism or community that the file does not name
5 reactions and 5 genes.

1. IMP 1,2-hydrolase (decyclizing)
   IMP + H2O <-> 5-formamido-1-(5-phospho-D-ribosyl)-imidazole-4-carboxamide  (cytosol)
   Genes: SF4078

2. phosphoribosylaminoimidazole carboxylase; AIR carboxylase, CO(2)-fixing subunit
   5-amino-1-(5-phospho-β-D-ribosyl)imidazole + ATP + hydrogencarbonate -> 2 H+ + N5-carboxyaminoimidazole ribonucleotide + ADP + phosphate  (cytosol)
   Genes: SF0453

3. phosphoribosylaminoimidazole carboxylase; AIR carboxylase, catalytic subunit
   N5-carboxyaminoimidazole ribonucleotide -> 5-amino-1-(5-phospho-D-ribosyl)imidazole-4-carboxylate  (cytosol)
   Genes: SF0454

4. 1-(5-Phosphoribosyl)-5-amino-4-carboxyimidazole:L-aspartate ligase
   ATP + L-aspartate + 5-amino-1-(5-phospho-D-ribosyl)imidazole-4-carboxylate -> H+ + ADP + phosphate + 5'-phosphoribosyl-4-(N-succinocarboxamide)-5-aminoimidazole  (cytosol)
   Genes: SF2519

5. adenylosuccinate lyase
   5'-phosphoribosyl-4-(N-succinocarboxamide)-5-aminoimidazole <-> 5-amino-1-(5-phospho-D-ribosyl)imidazole-4-carboxamide + fumarate  (cytosol)
   Genes: SF1150

Genes: SF1150, SF4078, SF0453, SF0454, SF2519